KBase model GCF_000012745.1: Carbon fixation in photosynthetic organisms
Organism: Thiobacillus denitrificans ATCC 25259
5 reactions and 10 genes.
The model file names no subsystems; reactions are grouped by the subsystem or pathway that their identifiers have in BiGG, VMH, KEGG or MetaCyc, so a group may be only a fragment of its pathway.

- ATP + D-Ribulose5-phosphate ⇌ ADP + H+ + D-Ribulose 1,5-bisphosphate in the cytosol. ATP:D-ribulose-5-phosphate 1-phosphotransferase (EC 2.7.1.19), encoded by TBD_RS12285 and TBD_RS09800.
- H2O + CO2 + D-Ribulose 1,5-bisphosphate ⇌ 2 H+ + 2 3-Phosphoglycerate in the cytosol. 3-phospho-D-glycerate carboxy-lyase (dimerizing; D-ribulose-1,5-bisphosphate-forming) (EC 4.1.1.39), encoded by TBD_RS13235 or TBD_RS13160 or TBD_RS13155.
- Sedoheptulose 1,7-bisphosphate ⇌ Glycerone-phosphate + D-Erythrose4-phosphate in the cytosol. Sedoheptulose 1,7-bisphosphate D-glyceraldehyde-3-phosphate-lyase (EC 4.1.2.-, 4.1.2.13), encoded by TBD_RS00825 or TBD_RS07555.
- D-fructose-6-phosphate + Glyceraldehyde3-phosphate ⇌ D-Xylulose5-phosphate + D-Erythrose4-phosphate in the cytosol. D-Fructose 6-phosphate:D-glyceraldehyde-3-phosphate glycolaldehyde transferase (EC 2.2.1.1), encoded by TBD_RS00805.
- Phosphate + D-fructose-6-phosphate → H2O + Acetylphosphate + D-Erythrose4-phosphate in the cytosol. D-fructose-6-phosphate D-erythrose-4-phosphate-lyase (adding phosphate; acetyl-phosphate-forming) (EC 4.1.2.22), encoded by TBD_RS04210 and TBD_RS00230.